1496.3126.PATRIC.KEGGprot.bhi (csbl/cdifficile_diet_interactions): Glycerolipid metabolism
Organism: an organism or community that the file does not name
7 reactions and 14 genes.
The model file names no subsystems; reactions are grouped by the subsystem or pathway that their identifiers have in BiGG, VMH, KEGG or MetaCyc, so a group may be only a fragment of its pathway.
Identifiers like cck:Ccar_06355 are KEGG genes, often of other species, which seem to stand in for this genome's matching genes.

reaction | equation | compartment | EC | gene rule | PMID
Monoacylglycerol Acylhydrolase | Glyceride + H2O <-> Carboxylic acid + H+ + Glycerol | cytosol | 3.1.1.23, 3.1.1.79 | cck:Ccar_06355 or pob:LPB03_09055 | -
ATP:glycerol 3-phosphotransferase | ATP + Glycerol <-> ADP + H+ + Glycerol-3-phosphate | cytosol | 2.7.1.30 | cdc:CD196_1250 or cdc:CD196_0688 | -
D-Glyceraldehyde:Nad+ Oxidoreductase | H2O + NAD + D-Glyceraldehyde -> NADH + 2 H+ + Glycerate | cytosol | 1.2.1.3 | cdc:CD196_2070 | -
Acyl-Coa:1,2-Diacyl-Sn-Glycerol O-Acyltransferase | Triglyceride + CoA <-> Acyl-CoA + 1,2-Diacyl-sn-glycerol | cytosol | 2.3.1.20 | sals:SLNWT_5536 | -
UDPglucose:1,2-diacylglycerol 3-D-glucosyltransferase | UDP-glucose + 1,2-Diacyl-sn-glycerol <-> Glcbeta1->3acyl2Gro + UDP | cytosol | 2.4.1.157, 2.4.1.336 | tnr:Thena_0183 or cdc:CD196_1208 or cdc:CD196_0019 or tur:AT726_09390 or mpz:Marpi_0366 | -
Diglucosyl diacylglycerol synthase | UDP-glucose + Glcbeta1->3acyl2Gro <-> Diglucosyl-diacylglycerol + UDP | cytosol | 2.4.1.-, 2.4.1.315 | cdc:CD196_1208 or cdc:CD196_0019 or tur:AT726_09390 | -
ATP:1,2-diacylglycerol 3-phosphotransferase | ATP + 1,2-Diacyl-sn-glycerol <-> ADP + H+ + 1,2-diacyl-sn-glycerol 3-phosphate | cytosol | 2.7.1.107 | apr:Apre_0330 or pdc:CDIF630_02283 or cdf:CD630_24390 | -

Genes: tnr:Thena_0183, cdc:CD196_1208, cdc:CD196_0019, tur:AT726_09390, mpz:Marpi_0366, cdc:CD196_1250, cdc:CD196_0688, apr:Apre_0330, pdc:CDIF630_02283, cdf:CD630_24390, cck:Ccar_06355, pob:LPB03_09055, cdc:CD196_2070, sals:SLNWT_5536